One subsystem of 519441.6 (emmamglass/Bacterial_Pathogens_GENRE_Database), a genome-scale metabolic model of Streptobacillus moniliformis DSM 12112: 80 reactions and 76 genes.
The model file names no subsystems; reactions are grouped by the subsystem or pathway that their identifiers have in BiGG, VMH, KEGG or MetaCyc, so a group may be only a fragment of its pathway.
Identifiers like smf:Smon_0332 are KEGG genes, often of other species, which seem to stand in for this genome's matching genes.

1. Deoxyadenosine 5'-Triphosphate:Dna Deoxynucleotidyltransferase (Dna-Directed), EC 2.7.7.7
   PPi -> dATP  (cytosol)
   Genes: smf:Smon_0332 or mzh:Mzhil_0955 or bcad:DBX24_07455 or smf:Smon_0578 or smf:Smon_1103 or smf:Smon_1474 or smf:Smon_0741 or smf:Smon_0754 or smf:Smon_0366 or cau:Caur_1621 or chon:NIES4102_01460 or sti:Sthe_0940 or smf:Smon_0637

2. dATP:pyruvate 2-O-phosphotransferase, EC 2.7.1.40
   Phosphoenolpyruvate + H+ + dADP <-> Pyruvate + dATP  (cytosol)
   Genes: smf:Smon_0413

3. GTP:pyruvate 2-O-phosphotransferase, EC 2.7.1.40
   GDP + Phosphoenolpyruvate + H+ <-> Pyruvate + GTP  (cytosol)
   Genes: smf:Smon_0413

4. dATP:pyruvate O2-phosphotransferase, EC 2.7.1.40
   Phosphoenolpyruvate + H+ + dGDP <-> Pyruvate + dGTP  (cytosol)
   Genes: smf:Smon_0413

5. 2'-Deoxyguanosine 5'-triphosphate diphosphohydrolase, EC 3.6.1.-, 3.6.1.19
   H2O + dGTP -> PPi + 2 H+ + dGMP  (cytosol)
   Genes: smf:Smon_1118 or gct:GC56T3_0826 or ntr:B0W44_04475

6. 2'-Deoxyguanosine 5'-monophosphate phosphohydrolase, EC 3.1.3.5
   dGMP + H2O -> Deoxyguanosine + Phosphate  (cytosol)
   Genes: bthv:CQJ30_17140 or pib:BBD41_12620 or smf:Smon_0538 or ccb:Clocel_2460

7. dGTP triphosphohydrolase, EC 3.1.5.1
   H2O + dGTP <-> Triphosphate + Deoxyguanosine + H+  (cytosol)
   Genes: smf:Smon_0993

8. Dgmp Phosphotransferase, EC 2.7.4.12, 2.7.4.8
   ATP + H+ + dGMP <-> ADP + dGDP  (cytosol)
   Genes: smf:Smon_0483

9. 2'-Deoxyguanosine 5'-diphosphate:oxidized-thioredoxin, EC 1.17.4.1
   GDP + trdrd <-> dGDP + H2O + trdox  (cytosol)
   Genes: saf:SULAZ_0115 or smf:Smon_0542 or pzi:CWO85_01355 or smf:Smon_0541

10. 2'-Deoxyadenosine 5'-diphosphate:oxidized-thioredoxin, EC 1.17.4.1
   ADP + trdrd <-> dADP + H2O + trdox  (cytosol)
   Genes: saf:SULAZ_0115 or smf:Smon_0542 or pzi:CWO85_01355 or smf:Smon_0541

11. Atp:Damp Phosphotransferase, EC 2.7.4.11, 2.7.4.3
   ATP + H+ + dAMP <-> ADP + dADP  (cytosol)
   Genes: smf:Smon_1344

12. Deoxyguanosine 5'-Triphosphate:Dna Deoxynucleotidyltransferase (Dna-Directed), EC 2.7.7.7
   PPi -> dGTP  (cytosol)
   Genes: smf:Smon_0332 or mzh:Mzhil_0955 or bcad:DBX24_07455 or smf:Smon_0578 or smf:Smon_1103 or smf:Smon_1474 or smf:Smon_0741 or smf:Smon_0754 or smf:Smon_0366 or cau:Caur_1621 or chon:NIES4102_01460 or sti:Sthe_0940 or smf:Smon_0637

13. 3.6.4.9-RXN, EC 3.6.1.15, 3.6.1.3, 3.6.1.5
   H2O + ATP -> ADP + Phosphate + H+  (cytosol)
   Genes: ant:Arnit_0158 or saf:SULAZ_1426 or smf:Smon_0802

14. Adenylate Cyclase, Nucleus, EC 4.6.1.1
   ATP -> cAMP + PPi + H+  (cytosol)
   Genes: len:LEP3755_10520 or rbm:TEF_07415 or ter:Tery_3412

15. Guanylate Cyclase, Nucleus, EC 4.6.1.1, 4.6.1.2
   GTP -> cGMP + PPi + H+  (cytosol)
   Genes: len:LEP3755_10520 or rbm:TEF_07415 or ter:Tery_3412

16. Sulfate Adenylyltransferase, EC 2.7.7.4
   APS + PPi -> Sulfate + ATP  (cytosol)
   Genes: aol:S58_11700 or ahu:A6A40_03165 or boi:BLM15_06860 or pmob:HG718_01310 or ctyk:CTK_C12920

17. Adenylylsulfate Kinase, EC 2.7.1.25
   ATP + APS <-> 3-phosphoadenylylsulfate + ADP + H+  (cytosol)
   Genes: aol:S58_11700 or ahu:A6A40_03165 or boi:BLM15_06860 or pmob:HG718_01310 or ctyk:CTK_C12920

18. AMP polynucleotidylexotransferase, EC 2.7.7.19, 2.7.7.48, 2.7.7.6
   PPi -> ATP  (cytosol)
   Genes: smf:Smon_1036 or smf:Smon_0481 or smf:Smon_0341 or coo:CCU_27490 or smf:Smon_0482 or smf:Smon_0484

19. Gtp:Rna Guanylyltransferase (Dna-Directed), EC 2.7.7.48, 2.7.7.6
   PPi -> GTP  (cytosol)
   Genes: smf:Smon_1036 or smf:Smon_0481 or smf:Smon_0341 or coo:CCU_27490 or smf:Smon_0482 or smf:Smon_0484

20. 2',3'-Cyclic GMP 3'-nucleotidohydrolase, EC 3.1.4.16
   2',3'-Cyclic GMP + H2O <-> Gp + H+  (cytosol)
   Genes: bthv:CQJ30_17140 or pib:BBD41_12620 or ccb:Clocel_2460

21. 3'-nucleotidase (GMP), EC 3.1.3.6
   H2O + Gp -> Guanosine + Phosphate  (cytosol)
   Genes: bthv:CQJ30_17140 or pib:BBD41_12620 or ccb:Clocel_2460

22. 5'-AMP nucleotidase, EC 3.1.3.5
   H2O + GMP <-> Phosphate + Guanosine  (cytosol)
   Genes: bthv:CQJ30_17140 or pib:BBD41_12620 or smf:Smon_0538 or ccb:Clocel_2460

23. Guanosine ribohydrolase, EC 3.2.2.1
   H2O + Guanosine <-> Guanine + beta-D-Ribofuranose  (cytosol)
   Genes: ppe:PEPE_0161

24. Diphosphate 5-Phospho-Alpha-D-Ribosyltransferase, EC 2.4.2.22, 2.4.2.7, 2.4.2.8
   Guanine + PRPP -> GMP + PPi + H+  (cytosol)
   Genes: smf:Smon_0512 or syf:Synpcc7942_2454 or smf:Smon_0329 or smf:Smon_0377

25. Guanylate Kinase, EC 2.7.4.8
   ATP + H+ + GMP <-> ADP + GDP  (cytosol)
   Genes: smf:Smon_0483

26. Deoxyguanosine:orthophosphate ribosyltransferase, EC 2.4.2.1, 2.4.2.4
   deoxyribose-1-phosphate + Guanine -> Phosphate + Deoxyguanosine  (cytosol)
   Genes: smf:Smon_0510 or smf:Smon_0760

27. Purine Nucleoside Phosphorylase, EC 2.4.2.1, 2.4.2.15
   Guanine + Ribose 1-phosphate -> Phosphate + Guanosine  (cytosol)
   Genes: smf:Smon_0510 or smf:Smon_0760

28. Inosinase, EC 3.2.2.1, 3.2.2.2
   H2O + Inosine <-> HYXN + beta-D-Ribofuranose  (cytosol)
   Genes: ppe:PEPE_0161

29. Hypoxanthine Phosphoribosyltransferase, EC 2.4.2.8
   HYXN + PRPP -> IMP + PPi + H+  (cytosol)
   Genes: smf:Smon_0512 or smf:Smon_0329

30. 5'-AMP nucleotidase, EC 3.1.3.5, 3.1.3.99
   H2O + IMP <-> Phosphate + Inosine  (cytosol)
   Genes: bthv:CQJ30_17140 or pib:BBD41_12620 or smf:Smon_0538 or ccb:Clocel_2460

31. Adenosine Deaminase, EC 3.5.4.4
   Adenosine + H2O + H+ <-> NH3 + Inosine  (cytosol)
   Genes: smf:Smon_1214

32. IMP dehydrogenase, EC 1.1.1.205
   H2O + NAD + IMP <-> NADH + H+ + XMP  (cytosol)
   Genes: efal:FH779_13175 or smf:Smon_0948

33. Xanthosine 5'-Phosphate Phosphohydrolase, EC 3.1.3.5
   H2O + XMP -> Xanthosine + Phosphate  (cytosol)
   Genes: bthv:CQJ30_17140 or pib:BBD41_12620 or smf:Smon_0538 or ccb:Clocel_2460

34. RXN0-363, EC 3.2.2.1, 3.2.2.8
   H2O + Xanthosine <-> D-Ribose + XAN  (cytosol)
   Genes: ppe:PEPE_0161

35. Xmp:Pyrophosphate Phosphoribosyltransferase, EC 2.4.2.22, 2.4.2.8
   XAN + PRPP -> XMP + PPi + H+  (cytosol)
   Genes: smf:Smon_0512 or smf:Smon_0329

36. Gmp Synthetase, EC 6.3.4.1, 6.3.5.2
   ATP + NH3 + XMP -> PPi + AMP + 3 H+ + GMP  (cytosol)
   Genes: smf:Smon_1423

37. GMP synthase, EC 6.3.5.2
   H2O + ATP + L-Glutamine + XMP -> PPi + AMP + L-Glutamate + 3 H+ + GMP  (cytosol)
   Genes: smf:Smon_1423

38. Xanthosine:Orthophosphate Ribosyltransferase, EC 2.4.2.-, 2.4.2.1
   XAN + Ribose 1-phosphate -> Phosphate + Xanthosine  (cytosol)
   Genes: smf:Smon_0510 or smf:Smon_0760

39. ADENYLOSUCCINATE-SYNTHASE-RXN, EC 6.3.4.4
   GTP + L-Aspartate + IMP -> Phosphate + GDP + 2 H+ + Adenylosuccinate  (cytosol)
   Genes: smf:Smon_0330

40. 6-N-(1,2-dicarboxyethyl)AMP AMP-lyase, EC 4.3.2.2
   Adenylosuccinate <-> AMP + Fumarate  (cytosol)
   Genes: smf:Smon_0331

41. 6-N-(1,2-Dicarboxyethyl)Amp Amp-Lyase, EC 4.3.2.2
   SAICAR <-> Fumarate + AICAR  (cytosol)
   Genes: smf:Smon_0331

42. 10-Formyltetrahydrofolate:5'-phosphoribosyl-5-amino-4-, EC 2.1.2.3
   10-Formyltetrahydrofolate + AICAR <-> FAICAR + Tetrahydrofolate  (cytosol)
   Genes: smf:Smon_0053

43. Phosphoribosylglycinamide Formyltransferase, EC 2.1.2.2
   10-Formyltetrahydrofolate + GAR <-> H+ + Tetrahydrofolate + N-Formyl-GAR  (cytosol)
   Genes: smf:Smon_0052

44. Phosphoribosylformylglycinamidine Synthase, EC 6.3.5.3
   L-Glutamine + N-Formyl-GAR + H2O + ATP -> 5'-Phosphoribosylformylglycinamidine + ADP + Phosphate + L-Glutamate + H+  (cytosol)
   Genes: smf:Smon_0046

45. Phosphoribosylformylglycinamidine Cyclo-Ligase, EC 6.3.3.1
   ATP + 5'-Phosphoribosylformylglycinamidine <-> AIR + ADP + Phosphate + H+  (cytosol)
   Genes: smf:Smon_0051

46. 1-(5-Phospho-D-ribosyl)-5-amino-4-imidazolecarboxylate carboxy-lyase, EC 4.1.1.21
   H+ + 5'-Phosphoribosyl-4-carboxy-5-aminoimidazole <-> CO2 + AIR  (cytosol)

47. IMP 1,2-hydrolase (decyclizing), EC 2.1.2.3, 3.5.4.10
   FAICAR -> H2O + IMP  (cytosol)
   Genes: smf:Smon_0053

48. Inosine:Phosphate Alpha-D-Ribosyltransferase, EC 2.4.2.1, 2.4.2.15
   HYXN + Ribose 1-phosphate -> Phosphate + Inosine  (cytosol)
   Genes: smf:Smon_0510 or smf:Smon_0760

49. Deoxyinosine:orthophosphate ribosyltransferase, EC 2.4.2.1, 2.4.2.4
   HYXN + deoxyribose-1-phosphate -> Phosphate + Deoxyinosine  (cytosol)
   Genes: smf:Smon_0510 or smf:Smon_0760

50. Deoxyadenosine Aminohydrolase, EC 3.5.4.4
   Deoxyadenosine + H2O + H+ <-> Deoxyinosine + NH3  (cytosol)
   Genes: smf:Smon_1214

51. N-Ribosyladenine Ribohydrolase, EC 3.2.2.1, 3.2.2.7
   H2O + Adenosine <-> Adenine + beta-D-Ribofuranose  (cytosol)
   Genes: ppe:PEPE_0161

52. ADENPRIBOSYLTRAN-RXN, EC 2.4.2.7, 2.4.2.8
   Adenine + PRPP -> PPi + AMP + H+  (cytosol)
   Genes: smf:Smon_0512 or syf:Synpcc7942_2454 or smf:Smon_0329 or smf:Smon_0377

53. Purine Nucleoside Phosphorylase, EC 2.4.2.1
   Phosphate + Adenosine <-> Adenine + Ribose 1-phosphate  (cytosol)
   Genes: smf:Smon_0510 or smf:Smon_0760

54. Deoxyadenosine:orthophosphate ribosyltransferase, EC 2.4.2.1
   Adenine + deoxyribose-1-phosphate -> Phosphate + Deoxyadenosine  (cytosol)
   Genes: smf:Smon_0510 or smf:Smon_0760

55. ATP:deoxyadenosine 5'-phosphotransferase, EC 2.7.1.76
   ATP + Deoxyadenosine <-> ADP + H+ + dAMP  (cytosol)
   Genes: sns:VC03_03465

56. 2'-Deoxyadenosine 5'-monophosphate phosphohydrolase, EC 3.1.3.5
   dAMP + H2O -> Phosphate + Deoxyadenosine  (cytosol)
   Genes: bthv:CQJ30_17140 or pib:BBD41_12620 or smf:Smon_0538 or ccb:Clocel_2460

57. 2',3'-Cyclic AMP 3'-nucleotidohydrolase, EC 3.1.4.16
   2',3'-Cyclic AMP + H2O <-> 3'-AMP + H+  (cytosol)
   Genes: bthv:CQJ30_17140 or pib:BBD41_12620 or ccb:Clocel_2460

58. 3'-Adenosine monophosphate phosphohydrolase, EC 3.1.3.6
   H2O + 3'-AMP -> Phosphate + Adenosine  (cytosol)
   Genes: bthv:CQJ30_17140 or pib:BBD41_12620 or ccb:Clocel_2460

59. ADENOSINE-KINASE-RXN, EC 2.7.1.20, 2.7.1.74
   ATP + Adenosine -> ADP + AMP + H+  (cytosol)
   Genes: sns:VC03_03465

60. 5'-Nucleotidase, EC 3.1.3.5
   H2O + AMP -> Phosphate + Adenosine  (cytosol)
   Genes: bthv:CQJ30_17140 or pib:BBD41_12620 or smf:Smon_0538 or ccb:Clocel_2460

61. APS:ATP adenylyltransferase, EC 2.7.7.53
   ATP + APS -> AppppA + Sulfate + H+  (cytosol)
   Genes: pfi:PFC_04760

62. ADP:ATP adenylyltransferase, EC 2.7.7.53
   ATP + ADP -> Phosphate + H+ + AppppA  (cytosol)
   Genes: pfi:PFC_04760

63. 1-(5'-Phosphoribosyl)-5-Amino-4-Imidazolecarboxamide:Pyrophosphate Phosphoribosyltransferase, EC 2.4.2.7
   5-Amino-4-imidazolecarboxyamide + PRPP -> AICAR + PPi + H+  (cytosol)
   Genes: syf:Synpcc7942_2454 or smf:Smon_0377

64. Urate,Nadh:Oxygen Oxidoreductase (5-Hydroxyisourate Forming), EC 1.14.13.113
   Urate + NADH + O2 + H+ -> 5-Hydroxyisourate + H2O + NAD  (cytosol)
   Genes: kgy:EHF36_08190

65. ATP:carbamate phosphotransferase, EC 2.7.2.2
   ADP + 2 H+ + Carbamoylphosphate -> ATP + CO2 + NH3  (cytosol)
   Genes: smf:Smon_0183

66. Adenylokinase, EC 2.7.4.3
   ATP + AMP + H+ <-> 2 ADP  (cytosol)
   Genes: smf:Smon_1344

67. Phosphoribosylaminoimidazole-Succinocarboxamide Synthetase, EC 6.3.2.6
   5'-Phosphoribosyl-4-carboxy-5-aminoimidazole + ATP + L-Aspartate -> SAICAR + ADP + Phosphate + 2 H+  (cytosol)
   Genes: smf:Smon_0049

68. 2'-Deoxyinosine-5'-triphosphate pyrophosphohydrolase, EC 3.6.1.-, 3.6.1.19
   dITP + H2O -> dIMP + PPi + 2 H+  (cytosol)
   Genes: smf:Smon_1118 or gct:GC56T3_0826 or ntr:B0W44_04475

69. XTP pyrophosphohydrolase, EC 3.6.1.-, 3.6.1.19, 3.6.1.66
   XTP + H2O -> PPi + 2 H+ + XMP  (cytosol)
   Genes: smf:Smon_1118 or gct:GC56T3_0826 or ntr:B0W44_04475

70. GTP diphosphohydrolase (diphosphate-forming), EC 3.6.1.19, 3.6.1.8
   H2O + GTP -> PPi + 2 H+ + GMP  (cytosol)
   Genes: smf:Smon_1118 or gct:GC56T3_0826 or ntr:B0W44_04475

71. Inosine 5'-triphosphate pyrophosphohydrolase, EC 3.6.1.-, 3.6.1.19, 3.6.1.8
   H2O + ITP -> PPi + 2 H+ + IMP  (cytosol)
   Genes: smf:Smon_1118 or gct:GC56T3_0826 or ntr:B0W44_04475

72. Polyribonucleotide:Phosphate Guanylyltransferase, EC 2.7.7.8
   Phosphate -> GDP  (cytosol)
   Genes: smf:Smon_0398 or marr:BKP56_08230

73. Polyribonucleotide:Phosphate Adenylyltransferase, EC 2.7.7.8
   Phosphate -> ADP  (cytosol)
   Genes: smf:Smon_0398 or marr:BKP56_08230

74. Adp-Ribose Pyrophosphatase, EC 3.6.1.-, 3.6.1.13, 3.6.1.21
   ADPribose + H2O -> AMP + 2 H+ + ribose-5-phosphate  (cytosol)
   Genes: thq:T2812B_08110 or smf:Smon_0724

75. 5-carboxyamino-1-(5-phospho-D-ribosyl)imidazole carboxymutase, EC 5.4.99.18
   5'-Phosphoribosyl-4-carboxy-5-aminoimidazole -> 5-phosphoribosyl-5-carboxyaminoimidazole + H+  (cytosol)
   Genes: smf:Smon_0047

76. Gtp Diphosphokinase, EC 2.7.6.5
   ATP + GTP <-> AMP + 2 H+ + Guanosine 5'-triphosphate,3'-diphosphate  (cytosol)
   Genes: smf:Smon_0821

77. Guanosine-5'-Triphosphate,3'-Diphosphate Pyrophosphatase, EC 3.6.1.11, 3.6.1.40
   Guanosine 5'-triphosphate,3'-diphosphate + H2O -> Guanosine 3',5'-bis(diphosphate) + Phosphate + H+  (cytosol)
   Genes: tav:G4V39_10830

78. Guanosine-3',5'-bis(diphosphate) 3'-pyrophosphohydrolase, EC 3.1.7.2
   H2O + Guanosine 3',5'-bis(diphosphate) -> PPi + GDP  (cytosol)
   Genes: smf:Smon_0821

79. Glutamine Ribosylpyrophosphate 5-Phosphate Amidotransferase, EC 2.4.2.14
   H2O + L-Glutamine + PRPP -> PPi + L-Glutamate + H+ + 5-Phosphoribosylamine  (cytosol)
   Genes: smf:Smon_0050

80. Phosphoribosylglycinamide Synthetase, EC 6.3.4.13
   5-Phosphoribosylamine + ATP + Glycine -> GAR + ADP + Phosphate + H+  (cytosol)
   Genes: smf:Smon_0054

Subsystem: Purine metabolism